One subsystem of Lactobacillus plantarum strain P86 (Tjmoutinho/Lactobacillus), a genome-scale metabolic model of Lactiplantibacillus plantarum: 22 reactions and 20 genes.
The model file names no subsystems; reactions are grouped by the subsystem or pathway that their identifiers have in BiGG, VMH, KEGG or MetaCyc, so a group may be only a fragment of its pathway.

reaction | equation | compartment | EC | gene rule | PMID
Creatinine iminohydrolase | H2O + H+ + Creatinine ⇌ NH3 + N-Methylhydantoin | cytosol | 3.5.4.1, 3.5.4.21 | 1590_._333_._peg_._2067 | -
1-Pyrroline-4-hydroxy-2-carboxylate aminohydrolase (decyclizing) | NH3 + 2,5-Dioxopentanoate → H2O + H+ + 1-Pyrroline-4-hydroxy-2-carboxylate | cytosol | 3.5.4.22 | 1590_._333_._peg_._2070 | -
gamma-glutamyl-gamma aminobutyric acid dehydrogenase | H2O + NADP + gamma-glutamyl-gamma-butyraldehyde → NADPH + 2 H+ + gamma-Glutamyl-GABA | cytosol | 1.2.1.- | 1590_._333_._peg_._671 | -
N2-Acetyl-L-ornithine:2-oxoglutarate aminotransferase | 2-Oxoglutarate + N-Acetylornithine ⇌ L-Glutamate + 2-Acetamido-5-oxopentanoate | cytosol | 2.6.1.11 | 1590_._333_._peg_._1385 | -
ATP:L-glutamate 5-phosphotransferase | ATP + L-Glutamate ⇌ ADP + L-Glutamyl 5-phosphate | cytosol | 2.7.2.11 | 1590_._333_._peg_._327 | -
L-glutamate-5-semialdehyde:NADP+ 5-oxidoreductase (phosphorylating) | NADPH + H+ + L-Glutamyl 5-phosphate → NADP + Phosphate + L-Glutamate5-semialdehyde | cytosol | 1.2.1.41 | 1590_._333_._peg_._326 | -
L-glutamate 5-semialdehyde dehydratase (spontaneous) | L-Glutamate5-semialdehyde → H2O + H+ + 1-Pyrroline-5-carboxylate | cytosol | - | - | -
L-Proline:NADP+ 5-oxidoreductase | NADP + L-Proline ⇌ NADPH + 2 H+ + 1-Pyrroline-5-carboxylate | cytosol | 1.5.1.2 | 1590_._333_._peg_._1102 | -
L-Proline:NAD+ 5-oxidoreductase | NAD + L-Proline ⇌ NADH + 2 H+ + 1-Pyrroline-5-carboxylate | cytosol | 1.5.1.2 | 1590_._333_._peg_._1102 | -
Acetyl-CoA:L-glutamate N-acetyltransferase | Acetyl-CoA + L-Glutamate → CoA + H+ + N-Acetyl-L-glutamate | cytosol | 2.3.1.1 | 1590_._333_._peg_._1387 | -
N2-Acetyl-L-ornithine:L-glutamate N-acetyltransferase | L-Glutamate + N-Acetylornithine ⇌ Ornithine + N-Acetyl-L-glutamate | cytosol | 2.3.1.35 | 1590_._333_._peg_._1387 | -
L-ornithine carboxy-lyase (putrescine-forming) | Ornithine + H+ → CO2 + Putrescine | cytosol | 4.1.1.17 | 1590_._333_._peg_._3196 | -
N2-Acetyl-L-ornithine amidohydrolase | H2O + N-Acetylornithine ⇌ Acetate + Ornithine | cytosol | 3.5.1.14, 3.5.1.16 | 1590_._333_._peg_._878 | -
L-Arginine:4-aminobutanoate amidinotransferase | L-Arginine + GABA ⇌ Ornithine + 4-Guanidinobutanoate | cytosol | 2.1.4.1 | 1590_._333_._peg_._2903 or 1590_._333_._peg_._45 | -
Carbamoyl-phosphate:L-ornithine carbamoyltransferase | Ornithine + Carbamoylphosphate → Phosphate + H+ + Citrulline | cytosol | 2.1.3.3 | 1590_._333_._peg_._1384 | -
ATP:N-acetyl-L-glutamate 5-phosphotransferase | ATP + N-Acetyl-L-glutamate ⇌ ADP + n-acetylglutamyl-phosphate | cytosol | 2.7.2.8 | 1590_._333_._peg_._1386 or 1590_._333_._peg_._1386 | -
N-acetyl-L-glutamate-5-semialdehyde:NADP+ 5-oxidoreductase (phosphrylating) | NADPH + H+ + n-acetylglutamyl-phosphate → NADP + Phosphate + 2-Acetamido-5-oxopentanoate | cytosol | 1.2.1.38 | 1590_._333_._peg_._1388 | -
4-Guanidinobutanamide amidohydrolase | H2O + 4-Guanidinobutanamide → NH3 + 4-Guanidinobutanoate | cytosol | 3.5.1.4 | 1590_._333_._peg_._520 | -
carbamoyl-phosphate:N2-acetyl-L-ornithine carbamoyltransferase | Carbamoylphosphate + N-Acetylornithine → Phosphate + H+ + N-Acetyl-L-citrulline | cytosol | 2.1.3.9 | 1590_._333_._peg_._1848 or 1590_._333_._peg_._2909 or 1590_._333_._peg_._46 | -
4-Aminobutyraldehyde:NAD+ oxidoreductase | H2O + NADP + 4-Aminobutanal → NADPH + 2 H+ + GABA | cytosol | 1.2.1.3 | 1590_._333_._peg_._302 | -
4-aminobutanal:NAD+ 1-oxidoreductase | H2O + NAD + 4-Aminobutanal → NADH + 2 H+ + GABA | cytosol | 1.2.1.-, 1.2.1.19, 1.2.1.3 | 1590_._333_._peg_._302 or 1590_._333_._peg_._671 | -
rxn05126 | H2O + NAD + gamma-glutamyl-gamma-butyraldehyde → NADH + 2 H+ + gamma-Glutamyl-GABA | cytosol | 1.2.1.- | 1590_._333_._peg_._671 | -

Genes: 1590_._333_._peg_._327, 1590_._333_._peg_._1387, 1590_._333_._peg_._2067, 1590_._333_._peg_._3196, 1590_._333_._peg_._2070, 1590_._333_._peg_._671, 1590_._333_._peg_._1385, 1590_._333_._peg_._520, 1590_._333_._peg_._1386, 1590_._333_._peg_._1102, 1590_._333_._peg_._1848, 1590_._333_._peg_._2909, 1590_._333_._peg_._46, 1590_._333_._peg_._878, 1590_._333_._peg_._2903, 1590_._333_._peg_._45, 1590_._333_._peg_._302, 1590_._333_._peg_._326, 1590_._333_._peg_._1388, 1590_._333_._peg_._1384

Subsystem: Arginine and proline metabolism